Lactobacillus fermentum strain MTCC 25067 (Tjmoutinho/Lactobacillus): Reactions with no subsystem (part 1 of 2)
Organism: Limosilactobacillus fermentum
276 reactions and 216 genes.

1. N-Acyl-L-aspartate amidohydrolase (rxn00390_c), EC 3.5.1.15
   H2O + N-Acyl-L-aspartate <=> L-Aspartate + Carboxylic acid  (cytosol)
   Genes: 1613_._155_._peg_._1311 or 1613_._155_._peg_._1502

2. aminopeptidase (rxn12637_c), EC 3.4.13.18
   H2O + gly-asp-L <=> Glycine + L-Aspartate  (cytosol)
   Genes: 1613_._155_._peg_._1551 or 1613_._155_._peg_._1347

3. Gly-Phe aminopeptidase (rxn12846_c), EC 3.4.11.2
   H2O + Gly-Phe <=> Glycine + L-Phenylalanine  (cytosol)
   Genes: 1613_._155_._peg_._1551 or 1613_._155_._peg_._1347

4. aminopeptidase (rxn12641_c), EC 3.4.13.18
   H2O + L-alanylglycine <=> Glycine + L-Alanine  (cytosol)
   Genes: 1613_._155_._peg_._1551 or 1613_._155_._peg_._1347

5. Gly-Try aminopeptidase (rxn12847_c), EC 3.4.11.2
   H2O + Gly-Tyr <=> Glycine + L-Tyrosine  (cytosol)
   Genes: 1613_._155_._peg_._1551 or 1613_._155_._peg_._1347

6. aminopeptidase (rxn12646_c), EC 3.4.13.18
   H2O + Gly-Gln <=> Glycine + L-Glutamine  (cytosol)
   Genes: 1613_._155_._peg_._1551 or 1613_._155_._peg_._1347

7. Gly-Cys aminopeptidase (rxn12844_c), EC 3.4.11.2
   H2O + Gly-Cys <=> Glycine + L-Cysteine  (cytosol)
   Genes: 1613_._155_._peg_._1551 or 1613_._155_._peg_._1347

8. methionyl aminopeptidase (rxn12634_c)
   H2O + gly-glu-L <=> L-Glutamate + Glycine  (cytosol)
   Genes: 1613_._155_._peg_._1551 or 1613_._155_._peg_._1347

9. 10-Formyltetrahydrofolate:L-glutamate ligase (ADP-forming) (rxn01210_c), EC 6.3.2.12, 6.3.2.17
   ATP + L-Glutamate + 10-Formyltetrahydrofolate => ADP + Phosphate + H+ + 10-Formyl-THF-L-glutamate  (cytosol)
   Genes: (1613_._155_._peg_._1440 or 1613_._155_._peg_._544) and (1613_._155_._peg_._1440 or 1613_._155_._peg_._544)

10. methionyl aminopeptidase (rxn12640_c)
   H2O + ala-L-glu-L <=> L-Glutamate + L-Alanine  (cytosol)
   Genes: 1613_._155_._peg_._1551 or 1613_._155_._peg_._1347

11. 4-Hydroxy-L-glutamate:2-oxoglutarate aminotransferase (rxn02339_c), EC 2.6.1.23
   2-Oxoglutarate + 4-Hydroxy-L-glutamate <=> L-Glutamate + 4-Hydroxy-2-oxoglutarate  (cytosol)
   Genes: 1613_._155_._peg_._1133 or 1613_._155_._peg_._1165 or 1613_._155_._peg_._341 or 1613_._155_._peg_._969

12. ATP:L-glutamate 1-phosphotransferase (rxn00181_c), EC 2.7.2.13
   ATP + L-Glutamate + H+ <=> ADP + L-Glutamyl 1-phosphate  (cytosol)
   Genes: 1613_._155_._peg_._410

13. GramPositiveBiomass auto biomass (bio1)
   41.2914 ATP + 0.00793966 NAD + 0.00793966 NADP + 0.00793966 CoA + 0.00793966 FAD + 0.00793966 Pyridoxal phosphate + 0.00793966 S-Adenosyl-L-methionine + 0.261005 L-Glutamate + 0.00793966 Heme + 0.00793966 Mn2+ + 0.409331 Glycine + 0.00793966 Zn2+ + 0.267561 L-Alanine + 0.0424026 GTP + 0.323695 L-Lysine + 0.148326 L-Aspartate + 0.00793966 GSH + 0.00793966 Sulfate + 0.193398 L-Arginine + 0.0261242 CTP + 0.261005 L-Glutamine + 0.216753 L-Serine + 0.00793966 TPP + 0.00793966 Cu2+ + 0.113498 L-Methionine + 0.0282247 UTP + 0.00793966 Ca2+ + 0.0544956 L-Tryptophan + 0.176189 L-Phenylalanine + 41.257 H+ + 0.11104 L-Tyrosine + 0.056954 L-Cysteine + 0.00793966 Tetrahydrofolate + 0.00793966 Cl- + 0.34746 L-Leucine + 0.0131302 dATP + 0.00793966 Putrescine + 0.0819482 L-Histidine + 0.161028 L-Proline + 0.148326 L-Asparagine + 0.00793966 Co2+ + 0.307716 L-Valine + 0.186842 L-Threonine + 0.00793966 Calomide + 0.00793966 10-Formyltetrahydrofolate + 0.00793966 K+ + 0.00793966 Riboflavin + 0.0137429 dGTP + 0.00793966 Mg + 0.00793966 Spermidine + 0.270429 L-Isoleucine + 0.00793966 5-Methyltetrahydrofolate + 0.0137429 dCTP + 0.0131302 TTP + 0.00793966 Siroheme + 0.00180606 Bactoprenyl diphosphate + 0.00793966 Fe2+ + 0.00793966 fe3 + 0.00180606 tcam + 0.00793966 ACP + 0.00793966 2-Demethylmenaquinone 8 + 0.00793966 Menaquinone 8 + 0.00858713 phosphatidylethanolamine dioctadecanoyl + 0.00858713 Phosphatidylglycerol dioctadecanoyl + 0.00793966 Ubiquinone-8 + 0.00180606 Peptidoglycan polymer (n subunits) + 0.00180606 glycerol teichoic acid (n=45), linked, unsubstituted + 0.00180606 glycerol teichoic acid (n=45), linked, D-ala substituted + 0.00180606 glycerol teichoic acid (n=45), linked, glucose substituted + 0.00858713 Diisoheptadecanoylphosphatidylethanolamine + 0.00858713 Dianteisoheptadecanoylphosphatidylethanolamine + 0.00858713 Diisoheptadecanoylphosphatidylglycerol + 0.00858713 Dianteisoheptadecanoylphosphatidylglycerol + 0.00180606 Stearoyllipoteichoic acid (n=24), linked, unsubstituted + 0.00180606 Isoheptadecanoyllipoteichoic acid (n=24), linked, unsubstituted + 0.00180606 Anteisoheptadecanoyllipoteichoic acid (n=24), linked, unsubstituted + 0.00180606 Stearoyllipoteichoic acid (n=24), linked, glucose substituted + 0.00180606 Isoheptadecanoyllipoteichoic acid (n=24), linked, glucose substituted + 0.00180606 Anteisoheptadecanoyllipoteichoic acid (n=24), linked, glucose substituted + 0.00180606 Stearoyllipoteichoic acid (n=24), linked, N-acetyl-D-glucosamine + 0.00180606 Isoheptadecanoyllipoteichoic acid (n=24), linked, N-acetyl-D-glucosamine + 0.00180606 Anteisoheptadecanoyllipoteichoic acid (n=24), linked, N-acetyl-D-glucosamine + 0.00180606 Stearoyllipoteichoic acid (n=24), linked, D-alanine substituted + 0.00180606 Isoheptadecanoyllipoteichoic acid (n=24), linked, D-alanine substituted + 0.00180606 Anteisoheptadecanoyllipoteichoic acid (n=24), linked, D-alanine substituted + 0.00858713 Stearoylcardiolipin (B. subtilis) + 0.00858713 Isoheptadecanoylcardiolipin (B. subtilis) + 0.00858713 Anteisoheptadecanoylcardiolipin (B. subtilis) + Protein biosynthesis + DNA replication + RNA transcription => 45.354 H2O + 41.257 ADP + 41.2491 Phosphate + 0.184892 PPi + 0.00793966 Dimethylbenzimidazole + 0.00793966 Cobinamide + Biomass + 0.00793966 apo-ACP + 0.00722423 Peptidoglycan polymer (n-1 subunits)  (cytosol)

14. Peptidoglycan subunit synthesis (rxn10199_c)
   Undecaprenyl-diphospho-N-acetylmuramoyl--N-acetylglucosamine-L-ala-D-glu-meso-2-6-diaminopimeloyl-D-ala-D-ala + Peptidoglycan polymer (n-1 subunits) <=> Bactoprenyl diphosphate + Peptidoglycan polymer (n subunits)  (cytosol)
   Genes: 1613_._155_._peg_._1259 or 1613_._155_._peg_._1434

15. Teichoic acid (glucose substituted) export (rxn10195_c), EC 3.6.3.40
   Prenol-45n teichoic acid-glucose substituted + Peptidoglycan polymer (n-1 subunits) => H+ + Undecaprenylphosphate + glycerol teichoic acid (n=45), linked, glucose substituted  (cytosol)

16. Teichoic acid (D-alanine substituted) export (rxn10196_c), EC 3.6.3.40
   Prenol-45n teichoic acid-alanine substituted + Peptidoglycan polymer (n-1 subunits) => H+ + Undecaprenylphosphate + glycerol teichoic acid (n=45), linked, D-ala substituted  (cytosol)

17. Teichoic acid (unsubstituted) export (rxn10194_c), EC 3.6.3.40
   Prenol-45n teichoic acid + Peptidoglycan polymer (n-1 subunits) => H+ + Undecaprenylphosphate + glycerol teichoic acid (n=45), linked, unsubstituted  (cytosol)

18. methionyl aminopeptidase (rxn12644_c)
   H2O + ala-L-Thr-L <=> L-Alanine + L-Threonine  (cytosol)
   Genes: 1613_._155_._peg_._1551 or 1613_._155_._peg_._1347

19. aminopeptidase (rxn12639_c), EC 3.4.13.18
   H2O + Ala-Gln <=> L-Alanine + L-Glutamine  (cytosol)
   Genes: 1613_._155_._peg_._1551 or 1613_._155_._peg_._1347

20. aminopeptidase (rxn12633_c), EC 3.4.13.18
   H2O + ala-L-asp-L <=> L-Alanine + L-Aspartate  (cytosol)
   Genes: 1613_._155_._peg_._1551 or 1613_._155_._peg_._1347

21. aminopeptidase (rxn12642_c), EC 3.4.13.18
   H2O + Ala-His <=> L-Alanine + L-Histidine  (cytosol)
   Genes: 1613_._155_._peg_._1551 or 1613_._155_._peg_._1347

22. methionyl aminopeptidase (rxn12636_c)
   H2O + H+ + met-L-ala-L <=> L-Alanine + L-Methionine  (cytosol)
   Genes: 1613_._155_._peg_._1551 or 1613_._155_._peg_._1347

23. aminopeptidase (rxn12635_c), EC 3.4.13.18
   H2O + Gly-Met <=> Glycine + L-Methionine  (cytosol)
   Genes: 1613_._155_._peg_._1551 or 1613_._155_._peg_._1347

24. Gly-Leu aminopeptidase (rxn12845_c), EC 3.4.11.2
   H2O + Gly-Leu <=> Glycine + L-Leucine  (cytosol)
   Genes: 1613_._155_._peg_._1551 or 1613_._155_._peg_._1347

25. Glycodeoxycholate amidohydrolase (rxn03094_c), EC 3.5.1.24
   H2O + Glycodeoxycholate <=> Glycine + Deoxycholate  (cytosol)
   Genes: 1613_._155_._peg_._1636 or 1613_._155_._peg_._860

26. methionyl aminopeptidase (rxn12645_c)
   H2O + gly-asn-L <=> Glycine + L-Asparagine  (cytosol)
   Genes: 1613_._155_._peg_._1551 or 1613_._155_._peg_._1347

27. Taurodeoxycholate amidohydrolase (rxn03095_c), EC 3.5.1.24
   H2O + Taurodeoxycholate <=> Taurine + Deoxycholate  (cytosol)
   Genes: 1613_._155_._peg_._1636 or 1613_._155_._peg_._860

28. thiazole phosphate synthesis (rxn09310_c)
   ATP + L-Tyrosine + L-Cysteine + 1-deoxy-D-xylulose5-phosphate => H2O + CO2 + PPi + AMP + L-Alanine + 2 H+ + 4-Methyl-5--2-phosphoethyl-thiazole + 4-Hydroxy-benzylalcohol  (cytosol)
   Genes: 1613_._155_._peg_._1603 or 1613_._155_._peg_._805

29. O-Succinyl-L-homoserine succinate-lyase (adding cysteine) (rxn01816_c), EC 2.5.1.48
   Succinate + H+ + Cystathionine <=> L-Cysteine + O-Succinyl-L-homoserine  (cytosol)
   Genes: 1613_._155_._peg_._836 or 1613_._155_._peg_._837

30. O-Acylcarnitine acylhydrolase (rxn06062_c), EC 3.1.1.28
   H2O + O-Acylcarnitine <=> Carboxylic acid + H+ + Carnitine  (cytosol)
   Genes: 1613_._155_._peg_._1769 or 1613_._155_._peg_._621

31. Acyl-CoA hydrolase (rxn05824_c), EC 3.1.2.18, 3.1.2.19, 3.1.2.20
   H2O + Acyl-CoA <=> CoA + Carboxylic acid + 2 H+  (cytosol)
   Genes: 1613_._155_._peg_._1478

32. rxn07056 (rxn07056_c), EC 3.5.1.1, 3.5.1.12, 3.5.1.19
   H2O + Amide <=> NH3 + Carboxylic acid  (cytosol)
   Genes: 1613_._155_._peg_._990

33. palmitoyl-lipoteichoic acid synthesis (n=24), linked, glucose substituted (rxn10298_c), EC 2.4.1.52
   24 UDP-glucose + Palmitoyllipoteichoic acid (n=24), linked, unsubstituted <=> 24 UDP + Palmitoyllipoteichoic acid (n=24), linked, glucose substituted  (cytosol)
   Genes: 1613_._155_._peg_._64 or 1613_._155_._peg_._65

34. (S,S)-Butane-2,3-diol:NAD+ oxidoreductase (rxn02632_c)
   NAD + (S,S)-2,3-Butanediol <=> NADH + H+ + (S)-Acetoin  (cytosol)
   Genes: 1613_._155_._peg_._2051 or 1613_._155_._peg_._2080 or 1613_._155_._peg_._2104

35. [Acyl-carrier-protein] acetyltransferase (rxn05457_c)
   CoA + Myristoyl-ACP <=> Myristoyl-CoA + ACP  (cytosol)
   Genes: 1613_._155_._peg_._350

36. stearyl-ACP:[acyl-carrier-protein] transferase (rxn05459_c), EC 2.3.1.3
   CoA + H+ + Octodecanoyl-ACP <=> strcoa + ACP  (cytosol)
   Genes: 1613_._155_._peg_._350

37. 13-methyl-tetra-decanoyl-ACP:[acyl-carrier-protein] transferase (rxn05453_c), EC 2.3.1.0
   CoA + 2 H+ + 13-methyl-tetra-decanoyl-ACP <=> fa3coa + ACP  (cytosol)
   Genes: 1613_._155_._peg_._350

38. 2-methylbutanoyl-CoA:[acyl-carrier-protein] transferase (rxn05358_c), EC 2.3.1.0
   2-Methylbutyryl-CoA + ACP <=> CoA + H+ + 2-methylbutyryl-ACP  (cytosol)
   Genes: 1613_._155_._peg_._350

39. 4-methyl-3-oxo-hexanoyl-ACP:malonyl-[acyl-carrier-protein] C-acyltransferase (decarboxylating) (rxn05359_c), EC 2.3.1.0
   Malonyl-acyl-carrierprotein- + 2-methylbutyryl-ACP => CO2 + ACP + 4-methyl-3-oxo-hexanoyl-ACP  (cytosol)
   Genes: 1613_._155_._peg_._348 and 1613_._155_._peg_._352

40. 2-methylpropionyl-CoA:[acyl-carrier-protein] transferase (rxn05408_c), EC 2.3.1.0
   Isobutyryl-CoA + ACP <=> CoA + H+ + isobutyryl-ACP  (cytosol)
   Genes: 1613_._155_._peg_._350

41. 2-methylpropionyl-ACP:malonyl-[acyl-carrier-protein] C-acyltransferase (decarboxylating) (rxn05409_c), EC 2.3.1.0
   Malonyl-acyl-carrierprotein- + isobutyryl-ACP => CO2 + ACP + 4-methyl-3-oxo-pentanoyl-ACP  (cytosol)
   Genes: 1613_._155_._peg_._348 and 1613_._155_._peg_._352

42. 14-methyl-hexa-decanoyl-ACP:[acyl-carrier-protein] transferase (rxn05452_c), EC 2.3.1.0
   CoA + 2 H+ + 14-methyl-hexa-decanoyl-ACP <=> fa12coa + ACP  (cytosol)
   Genes: 1613_._155_._peg_._350

43. anteisoheptadecanoyl-glycerol-3-phosphate O-acyltransferase (rxn10206_c), EC 2.3.1.15
   Glycerol-3-phosphate + fa12coa => CoA + 1-anteisoheptadecanoyl-sn-glycerol 3-phosphate  (cytosol)

44. anteisoheptadecanoyl-1-acylglycerol-3-phosphate O-acyltransferase (rxn10215_c), EC 2.3.1.51
   fa12coa + 1-anteisoheptadecanoyl-sn-glycerol 3-phosphate => CoA + H+ + 1,2-dianteisoheptadecanoyl-sn-glycerol 3-phosphate  (cytosol)

45. anteisoheptadecanoyl-Diacylglycerol kinase (rxn10254_c), EC 2.7.1.107
   ATP + 1,2-Dianteisoheptadecanoyl-sn-glycerol <=> ADP + 1,2-dianteisoheptadecanoyl-sn-glycerol 3-phosphate  (cytosol)
   Genes: 1613_._155_._peg_._872

46. anteisoheptadecanoyl-phosphatidate cytidylyltransferase (rxn10221_c), EC 2.7.7.41
   CTP + 1,2-dianteisoheptadecanoyl-sn-glycerol 3-phosphate <=> PPi + H+ + CDP-1,2-dianteisoheptadecanoylglycerol  (cytosol)
   Genes: 1613_._155_._peg_._755

47. anteisoheptadecanoyl-CDPdiacylglycerol:sn-glycerol-3-phosphate 3-phosphatidyltransferase (rxn10260_c), EC 2.7.8.5
   Glycerol-3-phosphate + CDP-1,2-dianteisoheptadecanoylglycerol <=> CMP + Dianteisoheptadecanoylphosphatidylglycerophosphate  (cytosol)
   Genes: 1613_._155_._peg_._555

48. anteisoheptadecanoyl-Phosphatidylglycerophosphate phosphohydrolase (rxn10266_c), EC 3.1.3.27
   H2O + Dianteisoheptadecanoylphosphatidylglycerophosphate => Phosphate + H+ + Dianteisoheptadecanoylphosphatidylglycerol  (cytosol)

49. anteisoheptadecanoyl-cardiolipin synthase (rxn10338_c)
   2 Dianteisoheptadecanoylphosphatidylglycerol => Glycerol + Anteisoheptadecanoylcardiolipin (B. subtilis)  (cytosol)

50. Glycerophosphodiester phosphodiesterase (Glycerophosphoglycerol) (rxn08669_c), EC 3.1.4.46
   H2O + Glycerophosphoglycerol <=> H+ + Glycerol-3-phosphate + Glycerol  (cytosol)
   Genes: 1613_._155_._peg_._1089 or 1613_._155_._peg_._42

51. isopentadecanoyl-CDPdiacylglycerol:sn-glycerol-3-phosphate 3-phosphatidyltransferase (rxn10262_c), EC 2.7.8.5
   Glycerol-3-phosphate + CDP-1,2-diisopentadecanoylglycerol <=> CMP + Diisopentadecanoylphosphatidylglycerophosphate  (cytosol)
   Genes: 1613_._155_._peg_._555

52. anteisopentadecanoyl-CDPdiacylglycerol:sn-glycerol-3-phosphate 3-phosphatidyltransferase (rxn10263_c), EC 2.7.8.5
   Glycerol-3-phosphate + CDP-1,2-dianteisopentadecanoylglycerol <=> CMP + Dianteisopentadecanoylphosphatidylglycerophosphate  (cytosol)
   Genes: 1613_._155_._peg_._555

53. Phosphatidylglycerol synthase (n-C16:0) (rxn09111_c), EC 2.7.8.5
   Glycerol-3-phosphate + CDP-1,2-dihexadecanoylglycerol <=> CMP + Phosphatidylglycerophosphate dihexadecanoyl  (cytosol)
   Genes: 1613_._155_._peg_._555

54. Phosphatidylglycerol synthase (n-C18:1) (rxn09114_c), EC 2.7.8.5
   Glycerol-3-phosphate + CDP-1,2-dioctadec-11-enoylglycerol <=> CMP + Phosphatidylglycerophosphate dioctadec-11-enoyl  (cytosol)
   Genes: 1613_._155_._peg_._555

55. isohexadecanoyl-CDPdiacylglycerol:sn-glycerol-3-phosphate 3-phosphatidyltransferase (rxn10264_c), EC 2.7.8.5
   Glycerol-3-phosphate + CDP-1,2-diisohexadecanoylglycerol <=> CMP + Diisohexadecanoylphosphatidylglycerophosphate  (cytosol)
   Genes: 1613_._155_._peg_._555

56. Phosphatidylglycerol synthase (n-C18:0) (rxn09113_c), EC 2.7.8.5
   Glycerol-3-phosphate + CDP-1,2-dioctadecanoylglycerol <=> CMP + Phosphatidylglycerophosphate dioctadecanoyl  (cytosol)
   Genes: 1613_._155_._peg_._555

57. Phosphatidylglycerol synthase (n-C14:1) (rxn09110_c), EC 2.7.8.5
   Glycerol-3-phosphate + CDP-1,2-ditetradec-7-enoylglycerol <=> CMP + Phosphatidylglycerophosphate ditetradec-7-enoyl  (cytosol)
   Genes: 1613_._155_._peg_._555

58. Phosphatidylglycerol synthase (n-C14:0) (rxn09109_c), EC 2.7.8.5
   Glycerol-3-phosphate + CDP-1,2-ditetradecanoylglycerol <=> CMP + Phosphatidylglycerophosphate ditetradecanoyl  (cytosol)
   Genes: 1613_._155_._peg_._555

59. isoheptadecanoyl-CDPdiacylglycerol:sn-glycerol-3-phosphate 3-phosphatidyltransferase (rxn10259_c), EC 2.7.8.5
   Glycerol-3-phosphate + CDP-1,2-diisoheptadecanoylglycerol <=> CMP + Diisoheptadecanoylphosphatidylglycerophosphate  (cytosol)
   Genes: 1613_._155_._peg_._555

60. isoheptadecanoyl-Phosphatidylglycerophosphate phosphohydrolase (rxn10265_c), EC 3.1.3.27
   H2O + Diisoheptadecanoylphosphatidylglycerophosphate => Phosphate + H+ + Diisoheptadecanoylphosphatidylglycerol  (cytosol)

61. isoheptadecanoyl-cardiolipin synthase (rxn10337_c)
   2 Diisoheptadecanoylphosphatidylglycerol => Glycerol + Isoheptadecanoylcardiolipin (B. subtilis)  (cytosol)

62. isotetradecanoyl-CDPdiacylglycerol:sn-glycerol-3-phosphate 3-phosphatidyltransferase (rxn10261_c), EC 2.7.8.5
   Glycerol-3-phosphate + CDP-1,2-diisotetradecanoylglycerol <=> CMP + Diisotetradecanoylphosphatidylglycerophosphate  (cytosol)
   Genes: 1613_._155_._peg_._555

63. Phosphatidylglycerol synthase (n-C12:0) (rxn09108_c), EC 2.7.8.5
   Glycerol-3-phosphate + CDP-1,2-didodecanoylglycerol <=> CMP + Phosphatidylglycerophosphate didodecanoyl  (cytosol)
   Genes: 1613_._155_._peg_._555

64. Phosphatidylglycerol synthase (n-C16:1) (rxn09112_c), EC 2.7.8.5
   Glycerol-3-phosphate + CDP-1,2-dihexadec-9-enoylglycerol <=> CMP + Phosphatidylglycerophosphate dihexadec-9-enoyl  (cytosol)
   Genes: 1613_._155_._peg_._555

65. isoheptadecanoyl-glycerol-3-phosphate O-acyltransferase (rxn10205_c), EC 2.3.1.15
   Glycerol-3-phosphate + fa11coa => CoA + 1-isoheptadecanoyl-sn-glycerol 3-phosphate  (cytosol)

66. isoheptadecanoyl-1-acylglycerol-3-phosphate O-acyltransferase (rxn10214_c), EC 2.3.1.51
   fa11coa + 1-isoheptadecanoyl-sn-glycerol 3-phosphate => CoA + H+ + 1,2-diisoheptadecanoyl-sn-glycerol 3-phosphate  (cytosol)

67. isoheptadecanoyl-Diacylglycerol kinase (rxn10253_c), EC 2.7.1.107
   ATP + 1,2-Diisoheptadecanoyl-sn-glycerol <=> ADP + 1,2-diisoheptadecanoyl-sn-glycerol 3-phosphate  (cytosol)
   Genes: 1613_._155_._peg_._872

68. isoheptadecanoyl-phosphatidate cytidylyltransferase (rxn10220_c), EC 2.7.7.41
   CTP + 1,2-diisoheptadecanoyl-sn-glycerol 3-phosphate <=> PPi + H+ + CDP-1,2-diisoheptadecanoylglycerol  (cytosol)
   Genes: 1613_._155_._peg_._755

69. isoheptadecanoyl-CDPdiacylglycerol-serine O-phosphatidyltransferase (rxn10226_c), EC 2.7.8.8
   L-Serine + CDP-1,2-diisoheptadecanoylglycerol => CMP + 2 H+ + Diisoheptadecanoylphosphatidylserine  (cytosol)

70. isoheptadecanoyl-phosphatidylserine decarboxylase (rxn10232_c), EC 4.1.1.65
   2 H+ + Diisoheptadecanoylphosphatidylserine => CO2 + Diisoheptadecanoylphosphatidylethanolamine  (cytosol)

71. Lysophospholipase L2 (2-acylglycerophosphotidate, n-C18:0) (rxn08822_c), EC 3.1.1.5
   2 H+ + Glycerol-3-phosphate + ocdca => H2O + 2-octadecanoyl-sn-glycerol 3-phosphate  (cytosol)

72. Phospholipase A1 (phosphatidate, n-C18:0) (periplasm) (rxn09128_c), EC 3.1.1.32
   H+ + ocdca + 2-octadecanoyl-sn-glycerol 3-phosphate => H2O + 1,2-dioctadecanoyl-sn-glycerol 3-phosphate  (cytosol)

73. CDP-diacylglycerol synthetase (n-C18:0) (rxn08311_c), EC 2.7.7.41
   CTP + 1,2-dioctadecanoyl-sn-glycerol 3-phosphate <=> PPi + H+ + CDP-1,2-dioctadecanoylglycerol  (cytosol)
   Genes: 1613_._155_._peg_._755

74. diacylglycerol kinase (n-C18:0) (rxn08299_c), EC 2.7.1.107
   ATP + 1,2-Diacyl-sn-glycerol dioctadecanoyl <=> ADP + 1,2-dioctadecanoyl-sn-glycerol 3-phosphate  (cytosol)
   Genes: 1613_._155_._peg_._872

75. anteisoheptadecanoyl-CDPdiacylglycerol-serine O-phosphatidyltransferase (rxn10227_c), EC 2.7.8.8
   L-Serine + CDP-1,2-dianteisoheptadecanoylglycerol => CMP + 2 H+ + Dianteisoheptadecanoylphosphatidylserine  (cytosol)

76. anteisoheptadecanoyl-phosphatidylserine decarboxylase (rxn10233_c), EC 4.1.1.65
   2 H+ + Dianteisoheptadecanoylphosphatidylserine => CO2 + Dianteisoheptadecanoylphosphatidylethanolamine  (cytosol)

77. 12-methyl-tetra-decanoyl-ACP:[acyl-carrier-protein] transferase (rxn05451_c), EC 2.3.1.0
   CoA + 2 H+ + 12-methyl-tetra-decanoyl-ACP <=> fa4coa + ACP  (cytosol)
   Genes: 1613_._155_._peg_._350

78. 12-methyl-tridecanoyl-ACP:[acyl-carrier-protein] transferase (rxn05455_c), EC 2.3.1.0
   CoA + 2 H+ + 12-methyl-tridecanoyl-ACP <=> fa1coa + ACP  (cytosol)
   Genes: 1613_._155_._peg_._350

79. 15-methyl-hexa-decanoyl-ACP:[acyl-carrier-protein] transferase (rxn05454_c), EC 2.3.1.0
   CoA + 2 H+ + 15-methyl-hexa-decanoyl-ACP <=> fa11coa + ACP  (cytosol)
   Genes: 1613_._155_._peg_._350

80. 14-methyl-pentadecanoyl-ACP:[acyl-carrier-protein] transferase (rxn05456_c), EC 2.3.1.0
   CoA + 2 H+ + 14-methyl-pentadecanoyl-ACP <=> fa6coa + ACP  (cytosol)
   Genes: 1613_._155_._peg_._350

81. 3-methylbutanoyl-CoA:[acyl-carrier-protein] transferase (rxn05383_c), EC 2.3.1.0
   Isovaleryl-CoA + ACP <=> CoA + H+ + isovaleryl-ACP  (cytosol)
   Genes: 1613_._155_._peg_._350

82. 3-methylbutanoyl-ACP:malonyl-[acyl-carrier-protein] C-acyltransferase (decarboxylating) (rxn05384_c), EC 2.3.1.0
   Malonyl-acyl-carrierprotein- + isovaleryl-ACP => CO2 + ACP + 5-methyl-3-oxo-hexanoyl-ACP  (cytosol)
   Genes: 1613_._155_._peg_._348 and 1613_._155_._peg_._352

83. 5-methyl-3-oxo-hexanoyl-ACP:NADP+ oxidoreductase (rxn05385_c), EC 1.1.1.0
   NADPH + H+ + 5-methyl-3-oxo-hexanoyl-ACP => NADP + 5-methyl-3-hydroxy-hexanoyl-ACP  (cytosol)

84. 5-methyl-3-hydroxy-hexanoyl-ACP hydro-lyase (rxn05386_c), EC 4.2.1.0
   5-methyl-3-hydroxy-hexanoyl-ACP => H2O + 5-methyl-trans-hex-2-enoyl-ACP  (cytosol)

85. 5-methyl-trans-hex-2-enoyl-ACP:NAD+ oxidoreductase (A-specific) (rxn05439_c), EC 1.3.1.0
   NADH + H+ + 5-methyl-trans-hex-2-enoyl-ACP => NAD + 5-methyl-hexanoyl-ACP  (cytosol)
   Genes: 1613_._155_._peg_._358

86. 5-methyl-hexanoyl-ACP:malonyl-[acyl-carrier-protein] C-acyltransferase (decarboxylating) (rxn05388_c), EC 2.3.1.0
   Malonyl-acyl-carrierprotein- + 5-methyl-hexanoyl-ACP => CO2 + ACP + 7-methyl-3-oxo-octanoyl-ACP  (cytosol)
   Genes: 1613_._155_._peg_._348 and 1613_._155_._peg_._352

87. 7-methyl-3-oxo-octanoyl-ACP:NADP+ oxidoreductase (rxn05389_c), EC 1.1.1.0
   NADPH + H+ + 7-methyl-3-oxo-octanoyl-ACP => NADP + 7-methyl-3-hydroxy-octanoyl-ACP  (cytosol)

88. 7-methyl-3-hydroxy-octanoyl-ACP hydro-lyase (rxn05390_c), EC 4.2.1.0
   7-methyl-3-hydroxy-octanoyl-ACP => H2O + 7-methyl-trans-oct-2-enoyl-ACP  (cytosol)

89. 7-methyl-trans-oct-2-enoyl-ACP:NAD+ oxidoreductase (A-specific) (rxn05440_c), EC 1.3.1.0
   NADH + H+ + 7-methyl-trans-oct-2-enoyl-ACP => NAD + 7-methyl-octanoyl-ACP  (cytosol)
   Genes: 1613_._155_._peg_._358

90. 7-methyl-octanoyl-ACP:malonyl-[acyl-carrier-protein] C-acyltransferase (decarboxylating) (rxn05392_c), EC 2.3.1.0
   Malonyl-acyl-carrierprotein- + 7-methyl-octanoyl-ACP => CO2 + ACP + 9-methyl-3-oxo-decanoyl-ACP  (cytosol)
   Genes: 1613_._155_._peg_._348 and 1613_._155_._peg_._352

91. 9-methyl-3-oxo-decanoyl-ACP:NADP+ oxidoreductase (rxn05393_c), EC 1.1.1.0
   NADPH + H+ + 9-methyl-3-oxo-decanoyl-ACP => NADP + 9-methyl-3-hydroxy-decanoyl-ACP  (cytosol)

92. 9-methyl-3-hydroxy-decanoyl-ACP hydro-lyase (rxn05394_c), EC 4.2.1.0
   9-methyl-3-hydroxy-decanoyl-ACP => H2O + 9-methyl-trans-dec-2-enoyl-ACP  (cytosol)

93. 9-methyl-trans-dec-2-enoyl-ACP:NAD+ oxidoreductase (A-specific) (rxn05441_c), EC 1.3.1.0
   NADH + H+ + 9-methyl-trans-dec-2-enoyl-ACP => NAD + 9-methyl-decanoyl-ACP  (cytosol)
   Genes: 1613_._155_._peg_._358

94. 9-methyl-decanoyl-ACP:malonyl-[acyl-carrier-protein] C-acyltransferase (decarboxylating) (rxn05396_c), EC 2.3.1.0
   Malonyl-acyl-carrierprotein- + 9-methyl-decanoyl-ACP => CO2 + ACP + 11-methyl-3-oxo-dodecanoyl-ACP  (cytosol)
   Genes: 1613_._155_._peg_._348 and 1613_._155_._peg_._352

95. 11-methyl-3-oxo-dodecanoyl-ACP:NADP+ oxidoreductase (rxn05397_c), EC 1.1.1.0
   NADPH + H+ + 11-methyl-3-oxo-dodecanoyl-ACP => NADP + 11-methyl-3-hydroxy-dodecanoyl-ACP  (cytosol)

96. 11-methyl-3-hydroxy-dodecanoyl-ACP hydro-lyase (rxn05398_c), EC 4.2.1.0
   11-methyl-3-hydroxy-dodecanoyl-ACP => H2O + 11-methyl-trans-dodec-2-enoyl-ACP  (cytosol)

97. 11-methyl-trans-dodec-2-enoyl-ACP:NAD+ oxidoreductase (A-specific) (rxn05442_c), EC 1.3.1.0
   NADH + H+ + 11-methyl-trans-dodec-2-enoyl-ACP => NAD + 11-methyl-dodecanoyl-ACP  (cytosol)
   Genes: 1613_._155_._peg_._358

98. 11-methyl-dodecanoyl-ACP:malonyl-[acyl-carrier-protein] C-acyltransferase (decarboxylating) (rxn05400_c), EC 2.3.1.0
   Malonyl-acyl-carrierprotein- + 11-methyl-dodecanoyl-ACP => CO2 + ACP + 13-methyl-3-oxo-tetra-decanoyl-ACP  (cytosol)
   Genes: 1613_._155_._peg_._348 and 1613_._155_._peg_._352

99. 13-methyl-3-oxo-tetra-decanoyl-ACP:NADP+ oxidoreductase (rxn05401_c), EC 1.1.1.0
   NADPH + H+ + 13-methyl-3-oxo-tetra-decanoyl-ACP => NADP + 13-methyl-3-hydroxy-tetra-decanoyl-ACP  (cytosol)

100. 13-methyl-3-hydroxy-tetra-decanoyl-ACP hydro-lyase (rxn05402_c), EC 4.2.1.0
   13-methyl-3-hydroxy-tetra-decanoyl-ACP => H2O + 13-methyl-trans-tetra-dec-2-enoyl-ACP  (cytosol)

101. 13-methyl-trans-tetra-dec-2-enoyl-ACP:NAD+ oxidoreductase (A-specific) (rxn05443_c), EC 1.3.1.0
   NADH + H+ + 13-methyl-trans-tetra-dec-2-enoyl-ACP => NAD + 13-methyl-tetra-decanoyl-ACP  (cytosol)
   Genes: 1613_._155_._peg_._358

102. 13-methyl-tetra-decanoyl-ACP:malonyl-[acyl-carrier-protein] C-acyltransferase (decarboxylating) (rxn05404_c), EC 2.3.1.0
   Malonyl-acyl-carrierprotein- + 13-methyl-tetra-decanoyl-ACP => CO2 + ACP + 15-methyl-3-oxo-hexa-decanoyl-ACP  (cytosol)
   Genes: 1613_._155_._peg_._348 and 1613_._155_._peg_._352

103. 15-methyl-3-oxo-hexa-decanoyl-ACP:NADP+ oxidoreductase (rxn05405_c), EC 1.1.1.0
   NADPH + H+ + 15-methyl-3-oxo-hexa-decanoyl-ACP => NADP + 15-methyl-3-hydroxy-hexa-decanoyl-ACP  (cytosol)

104. 15-methyl-3-hydroxy-hexa-decanoyl-ACP hydro-lyase (rxn05406_c), EC 4.2.1.0
   15-methyl-3-hydroxy-hexa-decanoyl-ACP => H2O + 15-methyl-trans-hexa-dec-2-enoyl-ACP  (cytosol)

105. 15-methyl-trans-hexa-dec-2-enoyl-ACP:NAD+ oxidoreductase (A-specific) (rxn05444_c), EC 1.3.1.0
   NADH + H+ + 15-methyl-trans-hexa-dec-2-enoyl-ACP => NAD + 15-methyl-hexa-decanoyl-ACP  (cytosol)
   Genes: 1613_._155_._peg_._358

106. 4-methyl-3-oxo-hexanoyl-ACP:NADP+ oxidoreductase (rxn05360_c), EC 1.1.1.0
   NADPH + H+ + 4-methyl-3-oxo-hexanoyl-ACP => NADP + 4-methyl-3-hydroxy-hexanoyl-ACP  (cytosol)

107. 4-methyl-3-hydroxy-hexanoyl-ACP hydro-lyase (rxn05361_c), EC 4.2.1.0
   4-methyl-3-hydroxy-hexanoyl-ACP => H2O + 4-methyl-trans-hex-2-enoyl-ACP  (cytosol)

108. 4-methyl-trans-hex-2-enoyl-ACP:NAD+ oxidoreductase (A-specific) (rxn05433_c), EC 1.3.1.0
   NADH + H+ + 4-methyl-trans-hex-2-enoyl-ACP => NAD + 4-methyl-hexanoyl-ACP  (cytosol)
   Genes: 1613_._155_._peg_._358

109. 4-methyl-hexanoyl-ACP:malonyl-[acyl-carrier-protein] C-acyltransferase (decarboxylating) (rxn05363_c), EC 2.3.1.0
   Malonyl-acyl-carrierprotein- + 4-methyl-hexanoyl-ACP => CO2 + ACP + 6-methyl-3-oxo-octanoyl-ACP  (cytosol)
   Genes: 1613_._155_._peg_._348 and 1613_._155_._peg_._352

110. 6-methyl-3-oxo-octanoyl-ACP:NADP+ oxidoreductase (rxn05364_c), EC 1.1.1.0
   NADPH + H+ + 6-methyl-3-oxo-octanoyl-ACP => NADP + 6-methyl-3-hydroxy-octanoyl-ACP  (cytosol)

111. 6-methyl-3-hydroxy-octanoyl-ACP hydro-lyase (rxn05365_c), EC 4.2.1.0
   6-methyl-3-hydroxy-octanoyl-ACP => H2O + 6-methyl-trans-oct-2-enoyl-ACP  (cytosol)

112. 6-methyl-trans-oct-2-enoyl-ACP:NAD+ oxidoreductase (A-specific) (rxn05434_c), EC 1.3.1.0
   NADH + H+ + 6-methyl-trans-oct-2-enoyl-ACP => NAD + 6-methyl-octanoyl-ACP  (cytosol)
   Genes: 1613_._155_._peg_._358

113. 6-methyl-octanoyl-ACP:malonyl-[acyl-carrier-protein] C-acyltransferase (decarboxylating) (rxn05367_c), EC 2.3.1.0
   Malonyl-acyl-carrierprotein- + 6-methyl-octanoyl-ACP => CO2 + ACP + 8-methyl-3-oxo-decanoyl-ACP  (cytosol)
   Genes: 1613_._155_._peg_._348 and 1613_._155_._peg_._352

114. 8-methyl-3-oxo-decanoyl-ACP:NADP+ oxidoreductase (rxn05368_c), EC 1.1.1.0
   NADPH + H+ + 8-methyl-3-oxo-decanoyl-ACP => NADP + 8-methyl-3-hydroxy-decanoyl-ACP  (cytosol)

115. 8-methyl-3-hydroxy-decanoyl-ACP hydro-lyase (rxn05369_c), EC 4.2.1.0
   8-methyl-3-hydroxy-decanoyl-ACP => H2O + 8-methyl-trans-dec-2-enoyl-ACP  (cytosol)

116. 8-methyl-trans-dec-2-enoyl-ACP:NAD+ oxidoreductase (A-specific) (rxn05435_c), EC 1.3.1.0
   NADH + H+ + 8-methyl-trans-dec-2-enoyl-ACP => NAD + 8-methyl-decanoyl-ACP  (cytosol)
   Genes: 1613_._155_._peg_._358

117. 8-methyl-decanoyl-ACP:malonyl-[acyl-carrier-protein] C-acyltransferase (decarboxylating) (rxn05371_c), EC 2.3.1.0
   Malonyl-acyl-carrierprotein- + 8-methyl-decanoyl-ACP => CO2 + ACP + 10-methyl-3-oxo-dodecanoyl-ACP  (cytosol)
   Genes: 1613_._155_._peg_._348 and 1613_._155_._peg_._352

118. 10-methyl-3-oxo-dodecanoyl-ACP:NADP+ oxidoreductase (rxn05372_c), EC 1.1.1.0
   NADPH + H+ + 10-methyl-3-oxo-dodecanoyl-ACP => NADP + 10-methyl-3-hydroxy-dodecanoyl-ACP  (cytosol)

119. 10-methyl-3-hydroxy-dodecanoyl-ACP hydro-lyase (rxn05373_c), EC 4.2.1.0
   10-methyl-3-hydroxy-dodecanoyl-ACP => H2O + 10-methyl-trans-dodec-2-enoyl-ACP  (cytosol)

120. 10-methyl-trans-dodec-2-enoyl-ACP:NAD+ oxidoreductase (A-specific) (rxn05436_c), EC 1.3.1.0
   NADH + H+ + 10-methyl-trans-dodec-2-enoyl-ACP => NAD + 10-methyl-dodecanoyl-ACP  (cytosol)
   Genes: 1613_._155_._peg_._358

121. 10-methyl-dodecanoyl-ACP:malonyl-[acyl-carrier-protein] C-acyltransferase (decarboxylating) (rxn05375_c), EC 2.3.1.0
   Malonyl-acyl-carrierprotein- + 10-methyl-dodecanoyl-ACP => CO2 + ACP + 12-methyl-3-oxo-tetra-decanoyl-ACP  (cytosol)
   Genes: 1613_._155_._peg_._348 and 1613_._155_._peg_._352

122. 12-methyl-3-oxo-tetra-decanoyl-ACP:NADP+ oxidoreductase (rxn05376_c), EC 1.1.1.0
   NADPH + H+ + 12-methyl-3-oxo-tetra-decanoyl-ACP => NADP + 12-methyl-3-hydroxy-tetra-decanoyl-ACP  (cytosol)

123. 12-methyl-3-hydroxy-tetra-decanoyl-ACP hydro-lyase (rxn05377_c), EC 4.2.1.0
   12-methyl-3-hydroxy-tetra-decanoyl-ACP => H2O + 12-methyl-trans-tetra-dec-2-enoyl-ACP  (cytosol)

124. 12-methyl-trans-tetra-dec-2-enoyl-ACP:NAD+ oxidoreductase (A-specific) (rxn05437_c), EC 1.3.1.0
   NADH + H+ + 12-methyl-trans-tetra-dec-2-enoyl-ACP => NAD + 12-methyl-tetra-decanoyl-ACP  (cytosol)
   Genes: 1613_._155_._peg_._358

125. 12-methyl-tetra-decanoyl-ACP:malonyl-[acyl-carrier-protein] C-acyltransferase (decarboxylating) (rxn05379_c), EC 2.3.1.0
   Malonyl-acyl-carrierprotein- + 12-methyl-tetra-decanoyl-ACP => CO2 + ACP + 14-methyl-3-oxo-hexa-decanoyl-ACP  (cytosol)
   Genes: 1613_._155_._peg_._348 and 1613_._155_._peg_._352

126. 14-methyl-3-oxo-hexa-decanoyl-ACP:NADP+ oxidoreductase (rxn05380_c), EC 1.1.1.0
   NADPH + H+ + 14-methyl-3-oxo-hexa-decanoyl-ACP => NADP + 14-methyl-3-hydroxy-hexa-decanoyl-ACP  (cytosol)

127. 14-methyl-3-hydroxy-hexa-decanoyl-ACP hydro-lyase (rxn05381_c), EC 4.2.1.0
   14-methyl-3-hydroxy-hexa-decanoyl-ACP => H2O + 14-methyl-trans-hexa-dec-2-enoyl-ACP  (cytosol)

128. 14-methyl-trans-hexa-dec-2-enoyl-ACP:NAD+ oxidoreductase (A-specific) (rxn05438_c), EC 1.3.1.0
   NADH + H+ + 14-methyl-trans-hexa-dec-2-enoyl-ACP => NAD + 14-methyl-hexa-decanoyl-ACP  (cytosol)
   Genes: 1613_._155_._peg_._358

129. DNA replication (rxn13783_c)
   => DNA replication  (cytosol)
   Genes: 1613_._155_._peg_._1 and 1613_._155_._peg_._1317 and 1613_._155_._peg_._1332 and 1613_._155_._peg_._1414 and 1613_._155_._peg_._1633 and 1613_._155_._peg_._2 and 1613_._155_._peg_._320 and 1613_._155_._peg_._326 and 1613_._155_._peg_._5 and 1613_._155_._peg_._6 and 1613_._155_._peg_._672 and 1613_._155_._peg_._8 and 1613_._155_._peg_._901 and 1613_._155_._peg_._906 and 1613_._155_._peg_._907 and 1613_._155_._peg_._916 and 1613_._155_._peg_._933 and 1613_._155_._peg_._937 and 1613_._155_._peg_._938

130. ATP:guanidinoethyyl-methyl-phosphate phosphotransferase (rxn03046_c), EC 2.7.3.7
   ATP + Guanidinoethyl methyl phosphate <=> ADP + H+ + N'-Phosphoguanidinoethyl methyl phosphate  (cytosol)
   Genes: 1613_._155_._peg_._332

131. ATP:D-ribose-5-phosphate 1-phosphotransferase (rxn00771_c), EC 2.7.1.18
   ATP + H+ + ribose-5-phosphate <=> ADP + Ribose 1,5-bisphosphate  (cytosol)
   Genes: 1613_._155_._peg_._482

132. isopentadecanoyl-lipoteichoic acid synthesis (n=24), linked, glucose substituted (rxn10304_c), EC 2.4.1.52
   24 UDP-glucose + Isopentadecanoyllipoteichoic acid (n=24), linked, unsubstituted <=> 24 UDP + Isopentadecanoyllipoteichoic acid (n=24), linked, glucose substituted  (cytosol)
   Genes: 1613_._155_._peg_._64 or 1613_._155_._peg_._65

133. rxn03463 (rxn03463_c), EC 2.4.99.8
   CMP-N-acetylneuraminate + GT1a <=> CMP + H+ + GQ1  (cytosol)
   Genes: 1613_._155_._peg_._1341

134. Lactose galactohydrolase (rxn00816_c), EC 3.2.1.108, 3.2.1.23
   H2O + LACT <=> D-Glucose + Galactose  (cytosol)
   Genes: (1613_._155_._peg_._1606 or 1613_._155_._peg_._282) or (1613_._155_._peg_._1607 or 1613_._155_._peg_._283)

135. D-glucose aldose-ketose-isomerase (rxn00223_c), EC 5.3.1.5
   D-Glucose <=> D-Fructose  (cytosol)
   Genes: 1613_._155_._peg_._1897 or 1613_._155_._peg_._457

136. ATP:D-fructose 6-phosphotransferase (rxn00547_c), EC 2.7.1.1, 2.7.1.4
   ATP + D-Fructose <=> ADP + H+ + D-fructose-6-phosphate  (cytosol)
   Genes: 1613_._155_._peg_._1896

137. ITP:D-fructose-6-phosphate 1-phosphotransferase (rxn00557_c), EC 2.7.1.11
   ITP + D-fructose-6-phosphate <=> H+ + IDP + D-fructose-1,6-bisphosphate  (cytosol)
   Genes: 1613_._155_._peg_._1447 or 1613_._155_._peg_._1712

138. UTP:D-fructose-6-phosphate 1-phosphotransferase (rxn00556_c), EC 2.7.1.11
   UTP + D-fructose-6-phosphate <=> UDP + H+ + D-fructose-1,6-bisphosphate  (cytosol)
   Genes: 1613_._155_._peg_._1447 or 1613_._155_._peg_._1712

139. ADP:D-fructose-6-phosphate 1-phosphotransferase (rxn04043_c), EC 2.7.1.146
   ADP + D-fructose-6-phosphate <=> AMP + 2 H+ + D-fructose-1,6-bisphosphate  (cytosol)
   Genes: 1613_._155_._peg_._1307 or 1613_._155_._peg_._1900 or 1613_._155_._peg_._1947